Fatty acid synthesis in Salmonella enterica subsp enterica serovar Newport str CVM N18486
Subsystem of AGORA2 Salmonella enterica subsp enterica serovar Newport str CVM N18486, a genome-scale metabolic model of Salmonella enterica subsp enterica serovar Newport str CVM N18486, version 2.01. It holds 131 reactions and 11 genes.

1. 2-methylpropionyl-ACPmalonyl-[acyl-carrier-protein] C-acyltransferase (decarboxylating) (3OAS2M3), EC 2.3.1.41
   2-methylpropionyl-ACP,isobutyryl-ACP + H+ + Malonyl-[acyl-carrier protein] -> 4-methyl-3-oxo-pentanoyl-ACP + acyl carrier protein + CO2  (cytosol)
   Genes: SEEN486_RS15270 and SEEN486_RS15290

2. 4-methyl-3-oxo-pentanoyl-ACPNADP+ oxidoreductase (3OAR4M5), EC 1.1.1.100
   4-methyl-3-oxo-pentanoyl-ACP + H+ + NADPH <-> 4-methyl-3-hydroxy-pentanoyl-ACP + NADP+  (cytosol)
   Genes: SEEN486_RS15280

3. 3-methylbutanoyl-ACPmalonyl-[acyl-carrier-protein] C-acyltransferase (decarboxylating) (3OAS3M4), EC 2.3.1.41
   3-methylbutanoyl-ACP,isovaleryl-ACP + H+ + Malonyl-[acyl-carrier protein] -> 5-methyl-3-oxo-hexanoyl-ACP + acyl carrier protein + CO2  (cytosol)
   Genes: SEEN486_RS15270 and SEEN486_RS15290

4. 5-methyl-3-oxo-hexanoyl-ACPNADP+ oxidoreductase (3OAR5M6), EC 1.1.1.100
   5-methyl-3-oxo-hexanoyl-ACP + H+ + NADPH <-> 5-methyl-3-hydroxy-hexanoyl-ACP + NADP+  (cytosol)
   Genes: SEEN486_RS15280

5. 5-methyl-3-hydroxy-hexanoyl-ACP hydro-lyase (3HAD5M6), EC 4.2.1.59
   5-methyl-3-hydroxy-hexanoyl-ACP -> 5-methyl-trans-hex-2-enoyl-ACP + H2O  (cytosol)

6. 5-methyl-trans-hex-2-enoyl-ACPNAD+ oxidoreductase (A-specific) (EAR5M6x), EC 1.3.1.9
   5-methyl-trans-hex-2-enoyl-ACP + H+ + NADH -> 5-methyl-hexanoyl-ACP + NAD+  (cytosol)
   Genes: SEEN486_RS17840

7. 5-methyl-hexanoyl-ACPmalonyl-[acyl-carrier-protein] C-acyltransferase (decarboxylating) (3OAS5M6), EC 2.3.1.41
   5-methyl-hexanoyl-ACP + H+ + Malonyl-[acyl-carrier protein] -> 7-methyl-3-oxo-octanoyl-ACP + acyl carrier protein + CO2  (cytosol)
   Genes: SEEN486_RS15270 and SEEN486_RS15290

8. 7-methyl-3-oxo-octanoyl-ACPNADP+ oxidoreductase (3OAR7M8), EC 1.1.1.100
   7-methyl-3-oxo-octanoyl-ACP + H+ + NADPH <-> 7-methyl-3-hydroxy-octanoyl-ACP + NADP+  (cytosol)
   Genes: SEEN486_RS15280

9. 7-methyl-3-hydroxy-octanoyl-ACP hydro-lyase (3HAD7M8), EC 4.2.1.59
   7-methyl-3-hydroxy-octanoyl-ACP -> 7-methyl-trans-oct-2-enoyl-ACP + H2O  (cytosol)

10. 7-methyl-trans-oct-2-enoyl-ACPNAD+ oxidoreductase (A-specific) (EAR7M8x), EC 1.3.1.9
   7-methyl-trans-oct-2-enoyl-ACP + H+ + NADH -> 7-methyl-octanoyl-ACP + NAD+  (cytosol)
   Genes: SEEN486_RS17840

11. 7-methyl-octanoyl-ACPmalonyl-[acyl-carrier-protein] C-acyltransferase (decarboxylating) (3OAS7M8), EC 2.3.1.41
   7-methyl-octanoyl-ACP + H+ + Malonyl-[acyl-carrier protein] -> 9-methyl-3-oxo-decanoyl-ACP + acyl carrier protein + CO2  (cytosol)
   Genes: SEEN486_RS15290 and SEEN486_RS15270

12. 9-methyl-3-oxo-decanoyl-ACPNADP+ oxidoreductase (3OAR9M10), EC 1.1.1.100
   9-methyl-3-oxo-decanoyl-ACP + H+ + NADPH <-> 9-methyl-3-hydroxy-decanoyl-ACP + NADP+  (cytosol)
   Genes: SEEN486_RS15280

13. 9-methyl-3-hydroxy-decanoyl-ACP hydro-lyase (3HAD9M10), EC 4.2.1.59
   9-methyl-3-hydroxy-decanoyl-ACP -> 9-methyl-trans-dec-2-enoyl-ACP + H2O  (cytosol)

14. 9-methyl-trans-dec-2-enoyl-ACPNAD+ oxidoreductase (A-specific) (EAR9M10x), EC 1.3.1.9
   9-methyl-trans-dec-2-enoyl-ACP + H+ + NADH -> 9-methyl-decanoyl-ACP + NAD+  (cytosol)
   Genes: SEEN486_RS17840

15. 9-methyl-decanoyl-ACPmalonyl-[acyl-carrier-protein] C-acyltransferase (decarboxylating) (3OAS9M10), EC 2.3.1.41
   9-methyl-decanoyl-ACP + H+ + Malonyl-[acyl-carrier protein] -> 11-methyl-3-oxo-dodecanoyl-ACP + acyl carrier protein + CO2  (cytosol)
   Genes: SEEN486_RS15270 and SEEN486_RS15290

16. 11-methyl-3-oxo-dodecanoyl-ACPNADP+ oxidoreductase (3OAR11M12), EC 1.1.1.100
   11-methyl-3-oxo-dodecanoyl-ACP + H+ + NADPH <-> 11-methyl-3-hydroxy-dodecanoyl-ACP + NADP+  (cytosol)
   Genes: SEEN486_RS15280

17. 11-methyl-3-hydroxy-dodecanoyl-ACP hydro-lyase (3HAD11M12), EC 4.2.1.59
   11-methyl-3-hydroxy-dodecanoyl-ACP -> 11-methyl-trans-dodec-2-enoyl-ACP + H2O  (cytosol)

18. 11-methyl-trans-dodec-2-enoyl-ACPNAD+ oxidoreductase (A-specific) (EAR11M12x), EC 1.3.1.9
   11-methyl-trans-dodec-2-enoyl-ACP + H+ + NADH -> 11-methyl-dodecanoyl-ACP + NAD+  (cytosol)
   Genes: SEEN486_RS17840

19. 11-methyl-dodecanoyl-ACPmalonyl-[acyl-carrier-protein] C-acyltransferase (decarboxylating) (3OAS11M12), EC 2.3.1.41
   11-methyl-dodecanoyl-ACP + H+ + Malonyl-[acyl-carrier protein] -> 13-methyl-3-oxo-tetra-decanoyl-ACP + acyl carrier protein + CO2  (cytosol)
   Genes: SEEN486_RS15290 and SEEN486_RS15270

20. 13-methyl-3-oxo-tetra-decanoyl-ACPNADP+ oxidoreductase (3OAR13M14), EC 1.1.1.100
   13-methyl-3-oxo-tetra-decanoyl-ACP + H+ + NADPH <-> 13-methyl-3-hydroxy-tetra-decanoyl-ACP + NADP+  (cytosol)
   Genes: SEEN486_RS15280

21. 13-methyl-3-hydroxy-tetra-decanoyl-ACP hydro-lyase (3HAD13M14), EC 4.2.1.59
   13-methyl-3-hydroxy-tetra-decanoyl-ACP -> 13-methyl-trans-tetra-dec-2-enoyl-ACP + H2O  (cytosol)

22. 13-methyl-trans-tetra-dec-2-enoyl-ACPNAD+ oxidoreductase (A-specific) (EAR13M14x), EC 1.3.1.9
   13-methyl-trans-tetra-dec-2-enoyl-ACP + H+ + NADH -> 13-methyl-tetra-decanoyl-ACP + NAD+  (cytosol)
   Genes: SEEN486_RS17840

23. 13-methyl-tetra-decanoyl-ACPmalonyl-[acyl-carrier-protein] C-acyltransferase (decarboxylating) (3OAS13M14), EC 2.3.1.41
   13-methyl-tetra-decanoyl-ACP + H+ + Malonyl-[acyl-carrier protein] -> 15-methyl-3-oxo-hexa-decanoyl-ACP + acyl carrier protein + CO2  (cytosol)
   Genes: SEEN486_RS15270 and SEEN486_RS15290

24. 15-methyl-3-oxo-hexa-decanoyl-ACPNADP+ oxidoreductase (3OAR15M16), EC 1.1.1.100
   15-methyl-3-oxo-hexa-decanoyl-ACP + H+ + NADPH <-> 15-methyl-3-hydroxy-hexa-decanoyl-ACP + NADP+  (cytosol)
   Genes: SEEN486_RS15280

25. 15-methyl-3-hydroxy-hexa-decanoyl-ACP hydro-lyase (3HAD15M16), EC 4.2.1.59
   15-methyl-3-hydroxy-hexa-decanoyl-ACP -> 15-methyl-trans-hexa-dec-2-enoyl-ACP + H2O  (cytosol)

26. 15-methyl-trans-hexa-dec-2-enoyl-ACPNAD+ oxidoreductase (A-specific) (EAR15M16x), EC 1.3.1.9
   15-methyl-trans-hexa-dec-2-enoyl-ACP + H+ + NADH -> 15-methyl-hexa-decanoyl-ACP + NAD+  (cytosol)
   Genes: SEEN486_RS17840

27. 4-methyl-3-oxo-hexanoyl-ACPmalonyl-[acyl-carrier-protein] C-acyltransferase (decarboxylating) (3OAS4M3O6), EC 2.3.1.41
   2-methylbutanoyl-ACP,2-methylbutyryl-ACP + H+ + Malonyl-[acyl-carrier protein] -> 4-methyl-3-oxo-hexanoyl-ACP + acyl carrier protein + CO2  (cytosol)
   Genes: SEEN486_RS15290 and SEEN486_RS15270

28. 4-methyl-3-oxo-hexanoyl-ACPNADP+ oxidoreductase (3OAR4M6), EC 1.1.1.100
   4-methyl-3-oxo-hexanoyl-ACP + H+ + NADPH <-> 4-methyl-3-hydroxy-hexanoyl-ACP + NADP+  (cytosol)
   Genes: SEEN486_RS15280

29. 4-methyl-3-hydroxy-hexanoyl-ACP hydro-lyase (3HAD4M6), EC 4.2.1.59
   4-methyl-3-hydroxy-hexanoyl-ACP -> 4-methyl-trans-hex-2-enoyl-ACP + H2O  (cytosol)

30. 4-methyl-trans-hex-2-enoyl-ACPNAD+ oxidoreductase (A-specific) (EAR4M6x), EC 1.3.1.9
   4-methyl-trans-hex-2-enoyl-ACP + H+ + NADH -> 4-methyl-hexanoyl-ACP + NAD+  (cytosol)
   Genes: SEEN486_RS17840

31. 4-methyl-hexanoyl-ACPmalonyl-[acyl-carrier-protein] C-acyltransferase (decarboxylating) (3OAS4M6), EC 2.3.1.41
   4-methyl-hexanoyl-ACP + H+ + Malonyl-[acyl-carrier protein] -> 6-methyl-3-oxo-octanoyl-ACP + acyl carrier protein + CO2  (cytosol)
   Genes: SEEN486_RS15290 and SEEN486_RS15270

32. 6-methyl-3-oxo-octanoyl-ACPNADP+ oxidoreductase (3OAR6M8), EC 1.1.1.100
   6-methyl-3-oxo-octanoyl-ACP + H+ + NADPH <-> 6-methyl-3-hydroxy-octanoyl-ACP + NADP+  (cytosol)
   Genes: SEEN486_RS15280

33. 6-methyl-3-hydroxy-octanoyl-ACP hydro-lyase (3HAD6M8), EC 4.2.1.59
   6-methyl-3-hydroxy-octanoyl-ACP -> 6-methyl-trans-oct-2-enoyl-ACP + H2O  (cytosol)

34. 6-methyl-trans-oct-2-enoyl-ACPNAD+ oxidoreductase (A-specific) (EAR6M8x), EC 1.3.1.9
   6-methyl-trans-oct-2-enoyl-ACP + H+ + NADH -> 6-methyl-octanoyl-ACP + NAD+  (cytosol)
   Genes: SEEN486_RS17840

35. 6-methyl-octanoyl-ACPmalonyl-[acyl-carrier-protein] C-acyltransferase (decarboxylating) (3OAS6M8), EC 2.3.1.41
   6-methyl-octanoyl-ACP + H+ + Malonyl-[acyl-carrier protein] -> 8-methyl-3-oxo-decanoyl-ACP + acyl carrier protein + CO2  (cytosol)
   Genes: SEEN486_RS15270 and SEEN486_RS15290

36. 8-methyl-3-oxo-decanoyl-ACPNADP+ oxidoreductase (3OAR8M10), EC 1.1.1.100
   8-methyl-3-oxo-decanoyl-ACP + H+ + NADPH <-> 8-methyl-3-hydroxy-decanoyl-ACP + NADP+  (cytosol)
   Genes: SEEN486_RS15280

37. 8-methyl-3-hydroxy-decanoyl-ACP hydro-lyase (3HAD8M10), EC 4.2.1.59
   8-methyl-3-hydroxy-decanoyl-ACP -> 8-methyl-trans-dec-2-enoyl-ACP + H2O  (cytosol)

38. 8-methyl-trans-dec-2-enoyl-ACPNAD+ oxidoreductase (A-specific) (EAR8M10x), EC 1.3.1.9
   8-methyl-trans-dec-2-enoyl-ACP + H+ + NADH -> 8-methyl-decanoyl-ACP + NAD+  (cytosol)
   Genes: SEEN486_RS17840

39. 8-methyl-decanoyl-ACPmalonyl-[acyl-carrier-protein] C-acyltransferase (decarboxylating) (3OAS8M10), EC 2.3.1.41
   8-methyl-decanoyl-ACP + H+ + Malonyl-[acyl-carrier protein] -> 10-methyl-3-oxo-dodecanoyl-ACP + acyl carrier protein + CO2  (cytosol)
   Genes: SEEN486_RS15290 and SEEN486_RS15270

40. 10-methyl-3-oxo-dodecanoyl-ACPNADP+ oxidoreductase (3OAR10M12), EC 1.1.1.100
   10-methyl-3-oxo-dodecanoyl-ACP + H+ + NADPH <-> 10-methyl-3-hydroxy-dodecanoyl-ACP + NADP+  (cytosol)
   Genes: SEEN486_RS15280

41. 10-methyl-3-hydroxy-dodecanoyl-ACP hydro-lyase (3HAD10M12), EC 4.2.1.59
   10-methyl-3-hydroxy-dodecanoyl-ACP -> 10-methyl-trans-dodec-2-enoyl-ACP + H2O  (cytosol)

42. 10-methyl-trans-dodec-2-enoyl-ACPNAD+ oxidoreductase (A-specific) (EAR10M12x), EC 1.3.1.9
   10-methyl-trans-dodec-2-enoyl-ACP + H+ + NADH -> 10-methyl-dodecanoyl-ACP + NAD+  (cytosol)
   Genes: SEEN486_RS17840

43. 10-methyl-dodecanoyl-ACPmalonyl-[acyl-carrier-protein] C-acyltransferase (decarboxylating) (3OAS10M12), EC 2.3.1.41
   10-methyl-dodecanoyl-ACP + H+ + Malonyl-[acyl-carrier protein] -> 12-methyl-3-oxo-tetra-decanoyl-ACP + acyl carrier protein + CO2  (cytosol)
   Genes: SEEN486_RS15290 and SEEN486_RS15270

44. 12-methyl-3-oxo-tetra-decanoyl-ACPNADP+ oxidoreductase (3OAR12M14), EC 1.1.1.100
   12-methyl-3-oxo-tetra-decanoyl-ACP + H+ + NADPH <-> 12-methyl-3-hydroxy-tetra-decanoyl-ACP + NADP+  (cytosol)
   Genes: SEEN486_RS15280

45. 12-methyl-3-hydroxy-tetra-decanoyl-ACP hydro-lyase (3HAD12M14), EC 4.2.1.59
   12-methyl-3-hydroxy-tetra-decanoyl-ACP -> 12-methyl-trans-tetra-dec-2-enoyl-ACP + H2O  (cytosol)

46. 12-methyl-trans-tetra-dec-2-enoyl-ACPNAD+ oxidoreductase (A-specific) (EAR12M14x), EC 1.3.1.9
   12-methyl-trans-tetra-dec-2-enoyl-ACP + H+ + NADH -> 12-methyl-tetra-decanoyl-ACP + NAD+  (cytosol)
   Genes: SEEN486_RS17840

47. 12-methyl-tetra-decanoyl-ACPmalonyl-[acyl-carrier-protein] C-acyltransferase (decarboxylating) (3OAS12M14), EC 2.3.1.41
   12-methyl-tetra-decanoyl-ACP + H+ + Malonyl-[acyl-carrier protein] -> 14-methyl-3-oxo-hexa-decanoyl-ACP + acyl carrier protein + CO2  (cytosol)
   Genes: SEEN486_RS15270 and SEEN486_RS15290

48. 14-methyl-3-oxo-hexa-decanoyl-ACPNADP+ oxidoreductase (3OAR14M16), EC 1.1.1.100
   14-methyl-3-oxo-hexa-decanoyl-ACP + H+ + NADPH <-> 14-methyl-3-hydroxy-hexa-decanoyl-ACP + NADP+  (cytosol)
   Genes: SEEN486_RS15280

49. 14-methyl-3-hydroxy-hexa-decanoyl-ACP hydro-lyase (3HAD14M16), EC 4.2.1.59
   14-methyl-3-hydroxy-hexa-decanoyl-ACP -> 14-methyl-trans-hexa-dec-2-enoyl-ACP + H2O  (cytosol)

50. 14-methyl-trans-hexa-dec-2-enoyl-ACPNAD+ oxidoreductase (A-specific) (EAR14M16x), EC 1.3.1.9
   14-methyl-trans-hexa-dec-2-enoyl-ACP + H+ + NADH -> 14-methyl-hexa-decanoyl-ACP + NAD+  (cytosol)
   Genes: SEEN486_RS17840

51. 10-methyl-trans-undec-2-enoyl-ACPNAD+ oxidoreductase (A-specific) (EAR10M11x), EC 1.3.1.9
   10-methyl-trans-undec-2-enoyl-ACP + H+ + NADH -> 10-methyl-undecanoyl-ACP + NAD+  (cytosol)
   Genes: SEEN486_RS17840

52. 10-methyl-undecanoyl-ACPmalonyl-[acyl-carrier-protein] C-acyltransferase (decarboxylating) (3OAS10M11), EC 2.3.1.41
   10-methyl-undecanoyl-ACP + H+ + Malonyl-[acyl-carrier protein] -> 12-methyl-3-oxo-tridecanoyl-ACP + acyl carrier protein + CO2  (cytosol)
   Genes: SEEN486_RS15290 and SEEN486_RS15270

53. 12-methyl-3-oxo-tridecanoyl-ACPNADP+ oxidoreductase (3OAR12M13), EC 1.1.1.100
   12-methyl-3-oxo-tridecanoyl-ACP + H+ + NADPH <-> 12-methyl-3-hydroxy-tridecanoyl-ACP + NADP+  (cytosol)
   Genes: SEEN486_RS15280

54. 12-methyl-trans-tridec-2-enoyl-ACPNAD+ oxidoreductase (A-specific) (EAR12M13x), EC 1.3.1.9
   12-methyl-trans-tridec-2-enoyl-ACP + H+ + NADH -> 12-methyl-tridecanoyl-ACP + NAD+  (cytosol)
   Genes: SEEN486_RS17840

55. 12-methyl-tridecanoyl-ACPmalonyl-[acyl-carrier-protein] C-acyltransferase (decarboxylating) (3OAS12M13), EC 2.3.1.41
   12-methyl-tridecanoyl-ACP + H+ + Malonyl-[acyl-carrier protein] -> 14-methyl-3-oxo-pentadecanoyl-ACP + acyl carrier protein + CO2  (cytosol)
   Genes: SEEN486_RS15270 and SEEN486_RS15290

56. 14-methyl-3-oxo-pentadecanoyl-ACPNADP+ oxidoreductase (3OAR14M15), EC 1.1.1.100
   14-methyl-3-oxo-pentadecanoyl-ACP + H+ + NADPH <-> 14-methyl-3-hydroxy-pentadecanoyl-ACP + NADP+  (cytosol)
   Genes: SEEN486_RS15280

57. 14-methyl-trans-pentadec-2-enoyl-ACPNAD+ oxidoreductase (A-specific) (EAR14M15x), EC 1.3.1.9
   14-methyl-trans-pentadec-2-enoyl-ACP + H+ + NADH -> 14-methyl-pentadecanoyl-ACP + NAD+  (cytosol)
   Genes: SEEN486_RS17840

58. 4-methyl-trans-pent-2-enoyl-ACPNAD+ oxidoreductase (A-specific) (EAR4M5x), EC 1.3.1.9
   4-methyl-trans-pent-2-enoyl-ACP + H+ + NADH -> 4-methyl-pentanoyl-ACP + NAD+  (cytosol)
   Genes: SEEN486_RS17840

59. 4-methyl-pentanoyl-ACPmalonyl-[acyl-carrier-protein] C-acyltransferase (decarboxylating) (3OAS4M5), EC 2.3.1.41
   4-methyl-pentanoyl-ACP + H+ + Malonyl-[acyl-carrier protein] -> 6-methyl-3-oxo-heptanoyl-ACP + acyl carrier protein + CO2  (cytosol)
   Genes: SEEN486_RS15270 and SEEN486_RS15290

60. 6-methyl-3-oxo-heptanoyl-ACPNADP+ oxidoreductase (3OAR6M7), EC 1.1.1.100
   6-methyl-3-oxo-heptanoyl-ACP + H+ + NADPH <-> 6-methyl-3-hydroxy-heptanoyl-ACP + NADP+  (cytosol)
   Genes: SEEN486_RS15280

61. 6-methyl-trans-hept-2-enoyl-ACPNAD+ oxidoreductase (A-specific) (EAR6M7x), EC 1.3.1.9
   6-methyl-trans-hept-2-enoyl-ACP + H+ + NADH -> 6-methyl-heptanoyl-ACP + NAD+  (cytosol)
   Genes: SEEN486_RS17840

62. 6-methyl-heptanoyl-ACPmalonyl-[acyl-carrier-protein] C-acyltransferase (decarboxylating) (3OAS6M7), EC 2.3.1.41
   6-methyl-heptanoyl-ACP + H+ + Malonyl-[acyl-carrier protein] -> 8-methyl-3-oxo-nonanoyl-ACP + acyl carrier protein + CO2  (cytosol)
   Genes: SEEN486_RS15290 and SEEN486_RS15270

63. 8-methyl-3-oxo-nonanoyl-ACPNADP+ oxidoreductase (3OAR8M9), EC 1.1.1.100
   8-methyl-3-oxo-nonanoyl-ACP + H+ + NADPH <-> 8-methyl-3-hydroxy-nonanoyl-ACP + NADP+  (cytosol)
   Genes: SEEN486_RS15280

64. 8-methyl-trans-non-2-enoyl-ACPNAD+ oxidoreductase (A-specific) (EAR8M9x), EC 1.3.1.9
   8-methyl-trans-non-2-enoyl-ACP + H+ + NADH -> 8-methyl-nonanoyl-ACP + NAD+  (cytosol)
   Genes: SEEN486_RS17840

65. 8-methyl-nonanoyl-ACPmalonyl-[acyl-carrier-protein] C-acyltransferase (decarboxylating) (3OAS8M9), EC 2.3.1.41
   8-methyl-nonanoyl-ACP + H+ + Malonyl-[acyl-carrier protein] -> 10-methyl-3-oxo-undecanoyl-ACP + acyl carrier protein + CO2  (cytosol)
   Genes: SEEN486_RS15290 and SEEN486_RS15270

66. 10-methyl-3-oxo-undecanoyl-ACPNADP+ oxidoreductase (3OAR10M11), EC 1.1.1.100
   10-methyl-3-oxo-undecanoyl-ACP + H+ + NADPH <-> 10-methyl-3-hydroxy-undecanoyl-ACP + NADP+  (cytosol)
   Genes: SEEN486_RS15280

67. 3-hydroxyacyl-CoA dehydratase (3-hydroxyisobutyryl-CoA) (ECOAH12), EC 4.2.1.17
   2-Methylprop-2-enoyl-CoA + H2O -> (S)-3-Hydroxyisobutyryl-CoA  (cytosol)
   Genes: SEEN486_RS06105 or SEEN486_RS21345

68. 2-Methylprop-2-enoyl-CoA (2-Methylbut-2-enoyl-CoA) (ECOAH9), EC 4.2.1.17
   2-methylcrotonoyl-CoA(4-) + H2O <-> (2S,3S)-3-hydroxy-2-methylbutanoyl-CoA(4-)  (cytosol)
   Genes: SEEN486_RS21345 or SEEN486_RS06105

69. 3-hydroxyacyl-CoA dehydrogenase (2-Methylacetoacetyl-CoA) (HACD9), EC 1.1.1.35
   (2S,3S)-3-hydroxy-2-methylbutanoyl-CoA(4-) + NAD+ <-> 2-methylacetoacetyl-CoA(4-) + H+ + NADH  (cytosol)
   Genes: ((SEEN486_RS21345 or SEEN486_RS06105) and unknown gene) or (SEEN486_RS21345 or SEEN486_RS06105)

70. Fatty-Acid- Coenzyme A Ligase (Tetradecanoate) (FACOAL140i), EC 6.2.1.3
   ATP + CoA + tetradecanoate (n-C14:0) -> AMP + Diphosphate + Tetradecanoyl-CoA (n-C14:0CoA)  (cytosol)
   Genes: SEEN486_RS18435 or WP_000758418.1

71. C160 Fatty Acid Activation (FACOAL160i), EC 6.2.1.3
   ATP + CoA + Hexadecanoate (n-C16:0) -> AMP + Palmitoyl-CoA (n-C16:0CoA) + Diphosphate  (cytosol)
   Genes: SEEN486_RS18435 or WP_000758418.1

72. Fatty-Acid- Coenzyme A Ligase (Hexadecenoate) (FACOAL161)
   ATP + CoA + Hexadecenoate (n-C16:1) <-> AMP + Hexadecenoyl-CoA (n-C16:1CoA) + Diphosphate  (cytosol)
   Genes: WP_000758418.1 or SEEN486_RS18435

73. C180 Fatty Acid Activation (FACOAL180i), EC 6.2.1.3
   ATP + CoA + octadecanoate (n-C18:0) -> AMP + Diphosphate + Stearoyl-CoA (n-C18:0CoA)  (cytosol)
   Genes: SEEN486_RS18435 or WP_000758418.1

74. C181 Fatty Acid Activation (FACOAL181i), EC 6.2.1.3
   ATP + CoA + octadecenoate (n-C18:1) -> AMP + Octadecenoyl-CoA (n-C18:1CoA) + Diphosphate  (cytosol)
   Genes: WP_000758418.1 or SEEN486_RS18435

75. fatty-acid--CoA ligase (ANTEISO15) (FACOALAI15), EC 6.2.1.3
   ATP + CoA + Fatty acid (Anteiso-C15:0) <-> fa4coa,Anteiso-C15:0 CoA Anteisopentadecanoyl-CoA + AMP + Diphosphate  (cytosol)
   Genes: SEEN486_RS18435 or WP_000758418.1

76. fatty-acid--CoA ligase (ANTEISO17) (FACOALAI17), EC 6.2.1.3
   ATP + CoA + Fatty acid (Anteiso-C17:0) <-> fa12coa,Anteiso-C17:0 CoA Anteisoheptadecanoyl-CoA + AMP + Diphosphate  (cytosol)
   Genes: SEEN486_RS18435 or WP_000758418.1

77. fatty-acid--CoA ligase (ISO14) (FACOALI14), EC 6.2.1.3
   ATP + CoA + Fatty acid (Iso-C14:0) <-> AMP + fa1coa,Iso-C14:0 CoA Isotetradecanoyl-CoA + Diphosphate  (cytosol)
   Genes: WP_000758418.1 or SEEN486_RS18435

78. fatty-acid--CoA ligase (ISO15) (FACOALI15), EC 6.2.1.3
   ATP + CoA + Fatty acid (Iso-C15:0) <-> AMP + fa3coa,Iso-C15:0 CoA Isopentadecanoyl-CoA + Diphosphate  (cytosol)
   Genes: WP_000758418.1 or SEEN486_RS18435

79. fatty-acid--CoA ligase (ISO16) (FACOALI16), EC 6.2.1.3
   ATP + CoA + Fatty acid (iso-C16:0) <-> AMP + fa6coa,Iso-C16:0 CoA Isohexadecanoyl-CoA + Diphosphate  (cytosol)
   Genes: SEEN486_RS18435 or WP_000758418.1

80. fatty-acid--CoA ligase (ISO17) (FACOALI17), EC 6.2.1.3
   ATP + CoA + Fatty acid (Iso-C17:0) <-> AMP + fa11coa, Iso-C17:0 CoA Isoheptadecanoyl-CoA + Diphosphate  (cytosol)
   Genes: SEEN486_RS18435 or WP_000758418.1

81. 3-hydroxyacyl-CoA dehydrogenase (acetoacetyl-CoA) (HACD1), EC 1.1.1.35
   Acetoacetyl-CoA + H+ + NADH <-> (S)-3-hydroxybutanoyl-CoA(4-) + NAD+  (cytosol)
   Genes: (unknown gene and (SEEN486_RS06105 or SEEN486_RS21345)) or (SEEN486_RS06105 or SEEN486_RS21345)

82. 3-hydroxyacyl-CoA dehydratase (3-hydroxybutanoyl-CoA) (ECOAH1), EC 4.2.1.17
   (S)-3-hydroxybutanoyl-CoA(4-) <-> crotonoyl-CoA(4-) + H2O  (cytosol)
   Genes: SEEN486_RS21345 or SEEN486_RS06105

83. 3-hydroxyacyl-CoA dehydrogenase (3-oxohexanoyl-CoA) (HACD2), EC 1.1.1.35
   3-Oxohexanoyl-CoA + H+ + NADH <-> (S)-3-Hydroxyhexanoyl-CoA + NAD+  (cytosol)
   Genes: (unknown gene and (SEEN486_RS06105 or SEEN486_RS21345)) or (SEEN486_RS21345 or SEEN486_RS06105)

84. 3-hydroxyacyl-CoA dehydrogenase (3-oxooctanoyl-CoA) (HACD3), EC 1.1.1.35
   3-Oxooctanoyl-CoA + H+ + NADH <-> (S)-3-Hydroxyoctanoyl-CoA + NAD+  (cytosol)
   Genes: (unknown gene and (SEEN486_RS21345 or SEEN486_RS06105)) or (SEEN486_RS21345 or SEEN486_RS06105)

85. 3-hydroxyacyl-CoA dehydratase (3-hydroxyoctanoyl-CoA) (ECOAH3), EC 4.2.1.17
   (S)-3-Hydroxyoctanoyl-CoA <-> H2O + trans-Oct-2-enoyl-CoA  (cytosol)
   Genes: SEEN486_RS06105 or SEEN486_RS21345

86. 3-hydroxyacyl-CoA dehydrogenase (3-oxodecanoyl-CoA) (HACD4), EC 1.1.1.35
   3-Oxodecanoyl-CoA + H+ + NADH <-> (S)-3-Hydroxydecanoyl-CoA + NAD+  (cytosol)
   Genes: ((SEEN486_RS06105 or SEEN486_RS21345) and unknown gene) or (SEEN486_RS06105 or SEEN486_RS21345)

87. 3-hydroxyacyl-CoA dehydratase (3-hydroxydecanoyl-CoA) (ECOAH4), EC 4.2.1.17
   (S)-3-Hydroxydecanoyl-CoA <-> trans-Dec-2-enoyl-CoA + H2O  (cytosol)
   Genes: SEEN486_RS21345 or SEEN486_RS06105

88. 3-hydroxyacyl-CoA dehydrogenase (3-oxododecanoyl-CoA) (HACD5), EC 1.1.1.35
   3-Oxododecanoyl-CoA + H+ + NADH <-> (S)-3-Hydroxydodecanoyl-CoA + NAD+  (cytosol)
   Genes: ((SEEN486_RS21345 or SEEN486_RS06105) and unknown gene) or (SEEN486_RS21345 or SEEN486_RS06105)

89. 3-hydroxyacyl-CoA dehydratase (3-hydroxydodecanoyl-CoA) (ECOAH5), EC 4.2.1.17
   (S)-3-Hydroxydodecanoyl-CoA <-> trans-Dodec-2-enoyl-CoA + H2O  (cytosol)
   Genes: SEEN486_RS21345 or SEEN486_RS06105

90. 3-hydroxyacyl-CoA dehydrogenase (3-oxotetradecanoyl-CoA) (HACD6), EC 1.1.1.35
   3-Oxotetradecanoyl-CoA + H+ + NADH <-> (S)-3-Hydroxytetradecanoyl-CoA + NAD+  (cytosol)
   Genes: (unknown gene and (SEEN486_RS06105 or SEEN486_RS21345)) or (SEEN486_RS06105 or SEEN486_RS21345)

91. 3-hydroxyacyl-CoA dehydratase (3-hydroxytetradecanoyl-CoA) (ECOAH6), EC 4.2.1.17
   (S)-3-Hydroxytetradecanoyl-CoA <-> H2O + trans-Tetradec-2-enoyl-CoA  (cytosol)
   Genes: SEEN486_RS21345 or SEEN486_RS06105

92. 3-hydroxyacyl-CoA dehydrogenase (3-oxohexadecanoyl-CoA) (HACD7), EC 1.1.1.35
   3-oxopalmitoyl-CoA(4-) + H+ + NADH <-> (S)-3-Hydroxyhexadecanoyl-CoA + NAD+  (cytosol)
   Genes: (unknown gene and (SEEN486_RS21345 or SEEN486_RS06105)) or (SEEN486_RS06105 or SEEN486_RS21345)

93. 3-hydroxyacyl-CoA dehydratase (3-hydroxyhexadecanoyl-CoA) (ECOAH7), EC 4.2.1.17
   (S)-3-Hydroxyhexadecanoyl-CoA <-> H2O + trans-Hexadec-2-enoyl-CoA  (cytosol)
   Genes: SEEN486_RS06105 or SEEN486_RS21345

94. 3-hydroxyadipyl-CoA dehydrogenase (NADH) (HADPCOADH3), EC 1.1.1.35
   (3S)-3-Hydroxyadipyl-CoA + NAD+ -> H+ + NADH + 3-Oxoadipyl-CoA  (cytosol)
   Genes: (unknown gene and (SEEN486_RS21345 or SEEN486_RS06105)) or (SEEN486_RS21345 or SEEN486_RS06105)

95. beta-ketoacyl-ACP synthase (KAS14), EC 2.3.1.41
   Acetyl-ACP + H+ + Malonyl-[acyl-carrier protein] -> acyl carrier protein + Acetoacetyl-ACP + CO2  (cytosol)
   Genes: (SEEN486_RS15270 and SEEN486_RS15290) or SEEN486_RS21295

96. 3-oxoacyl-[acyl-carrier-protein] reductase (n-C4:0) (3OAR40), EC 1.1.1.100
   Acetoacetyl-ACP + H+ + NADPH <-> (3R)-3-Hydroxyacyl-[acyl-carrier protein] + NADP+  (cytosol)
   Genes: SEEN486_RS15280

97. 3-hydroxyacyl-[acyl-carrier-protein] dehydratase (n-C4:0) (3HAD40), EC 4.2.1.59
   (3R)-3-Hydroxyacyl-[acyl-carrier protein] -> But-2-enoyl-[acyl-carrier protein] + H2O  (cytosol)

98. enoyl-[acyl-carrier-protein] reductase (NADH) (n-C4:0) (EAR40x), EC 1.3.1.9
   But-2-enoyl-[acyl-carrier protein] + H+ + NADH -> Butyryl-ACP (n-C4:0ACP) + NAD+  (cytosol)
   Genes: SEEN486_RS17840

99. 3-oxoacyl-[acyl-carrier-protein] synthase (n-C6:0) (3OAS60), EC 2.3.1.41
   Butyryl-ACP (n-C4:0ACP) + H+ + Malonyl-[acyl-carrier protein] -> 3-Oxohexanoyl-[acyl-carrier protein] + acyl carrier protein + CO2  (cytosol)
   Genes: (SEEN486_RS15290 and SEEN486_RS15270) or SEEN486_RS21295

100. 3-oxoacyl-[acyl-carrier-protein] reductase (n-C6:0) (3OAR60), EC 1.1.1.100
   3-Oxohexanoyl-[acyl-carrier protein] + H+ + NADPH <-> (R)-3-Hydroxyhexanoyl-[acyl-carrier protein] + NADP+  (cytosol)
   Genes: SEEN486_RS15280

101. 3-hydroxyacyl-[acyl-carrier-protein] dehydratase (n-C6:0) (3HAD60), EC 4.2.1.59
   (R)-3-Hydroxyhexanoyl-[acyl-carrier protein] -> H2O + trans-Hex-2-enoyl-[acyl-carrier protein]  (cytosol)

102. enoyl-[acyl-carrier-protein] reductase (NADH) (n-C6:0) (EAR60x), EC 1.3.1.9
   H+ + NADH + trans-Hex-2-enoyl-[acyl-carrier protein] -> Hexanoyl-ACP (n-C6:0ACP) + NAD+  (cytosol)
   Genes: SEEN486_RS17840

103. 3-oxoacyl-[acyl-carrier-protein] synthase (n-C8:0) (3OAS80), EC 2.3.1.41
   H+ + Hexanoyl-ACP (n-C6:0ACP) + Malonyl-[acyl-carrier protein] -> 3-Oxooctanoyl-[acyl-carrier protein] + acyl carrier protein + CO2  (cytosol)
   Genes: (SEEN486_RS15270 and SEEN486_RS15290) or SEEN486_RS21295

104. 3-oxoacyl-[acyl-carrier-protein] reductase (n-C8:0) (3OAR80), EC 1.1.1.100
   3-Oxooctanoyl-[acyl-carrier protein] + H+ + NADPH <-> (R)-3-Hydroxyoctanoyl-[acyl-carrier protein] + NADP+  (cytosol)
   Genes: SEEN486_RS15280

105. 3-hydroxyacyl-[acyl-carrier-protein] dehydratase (n-C8:0) (3HAD80), EC 4.2.1.59
   (R)-3-Hydroxyoctanoyl-[acyl-carrier protein] -> H2O + trans-Oct-2-enoyl-[acyl-carrier protein]  (cytosol)

106. enoyl-[acyl-carrier-protein] reductase (NADH) (n-C8:0) (EAR80x), EC 1.3.1.9
   H+ + NADH + trans-Oct-2-enoyl-[acyl-carrier protein] -> NAD+ + Octanoyl-ACP (n-C8:0ACP)  (cytosol)
   Genes: SEEN486_RS17840

107. 3-oxoacyl-[acyl-carrier-protein] synthase (n-C10:0) (3OAS100), EC 2.3.1.41
   H+ + Malonyl-[acyl-carrier protein] + Octanoyl-ACP (n-C8:0ACP) -> 3-Oxodecanoyl-[acyl-carrier protein] + acyl carrier protein + CO2  (cytosol)
   Genes: (SEEN486_RS15270 and SEEN486_RS15290) or SEEN486_RS21295

108. 3-oxoacyl-[acyl-carrier-protein] reductase (n-C10:0) (3OAR100), EC 1.1.1.100
   3-Oxodecanoyl-[acyl-carrier protein] + H+ + NADPH <-> (R)-3-Hydroxydecanoyl-[acyl-carrier protein] + NADP+  (cytosol)
   Genes: SEEN486_RS15280

109. 3-hydroxyacyl-[acyl-carrier-protein] dehydratase (n-C10:0) (3HAD100), EC 4.2.1.59
   (R)-3-Hydroxydecanoyl-[acyl-carrier protein] -> H2O + trans-Dec-2-enoyl-[acyl-carrier protein]  (cytosol)

110. enoyl-[acyl-carrier-protein] reductase (NADH) (n-C10:0) (EAR100x), EC 1.3.1.9
   H+ + NADH + trans-Dec-2-enoyl-[acyl-carrier protein] -> Decanoyl-ACP (n-C10:0ACP) + NAD+  (cytosol)
   Genes: SEEN486_RS17840

111. 3-oxoacyl-[acyl-carrier-protein] synthase (n-C12:0) (3OAS120), EC 2.3.1.41
   Decanoyl-ACP (n-C10:0ACP) + H+ + Malonyl-[acyl-carrier protein] -> 3-Oxododecanoyl-[acyl-carrier protein] + acyl carrier protein + CO2  (cytosol)
   Genes: (SEEN486_RS15290 and SEEN486_RS15270) or SEEN486_RS21295

112. 3-oxoacyl-[acyl-carrier-protein] reductase (n-C12:0) (3OAR120), EC 1.1.1.100
   3-Oxododecanoyl-[acyl-carrier protein] + H+ + NADPH <-> (R)-3-Hydroxydodecanoyl-[acyl-carrier protein] + NADP+  (cytosol)
   Genes: SEEN486_RS15280

113. 3-hydroxyacyl-[acyl-carrier-protein] dehydratase (n-C12:0) (3HAD120), EC 4.2.1.59
   (R)-3-Hydroxydodecanoyl-[acyl-carrier protein] -> H2O + trans-Dodec-2-enoyl-[acyl-carrier protein]  (cytosol)

114. enoyl-[acyl-carrier-protein] reductase (NADH) (n-C12:0) (EAR120x), EC 1.3.1.9
   H+ + NADH + trans-Dodec-2-enoyl-[acyl-carrier protein] -> Dodecanoyl-ACP (n-C12:0ACP) + NAD+  (cytosol)
   Genes: SEEN486_RS17840

115. 3-oxoacyl-[acyl-carrier-protein] synthase (n-C14:0) (3OAS140), EC 2.3.1.41
   Dodecanoyl-ACP (n-C12:0ACP) + H+ + Malonyl-[acyl-carrier protein] -> 3-Oxotetradecanoyl-[acyl-carrier protein] + acyl carrier protein + CO2  (cytosol)
   Genes: (SEEN486_RS15270 and SEEN486_RS15290) or SEEN486_RS21295

116. 3-oxoacyl-[acyl-carrier-protein] reductase (n-C14:0) (3OAR140), EC 1.1.1.100
   3-Oxotetradecanoyl-[acyl-carrier protein] + H+ + NADPH <-> (R)-3-Hydroxytetradecanoyl-[acyl-carrier protein] + NADP+  (cytosol)
   Genes: SEEN486_RS15280

117. 3-hydroxyacyl-[acyl-carrier-protein] dehydratase (n-C14:0) (3HAD140), EC 4.2.1.59
   (R)-3-Hydroxytetradecanoyl-[acyl-carrier protein] -> H2O + trans-Tetradec-2-enoyl-[acyl-carrier protein]  (cytosol)

118. enoyl-[acyl-carrier-protein] reductase (NADH) (n-C14:0) (EAR140x), EC 1.3.1.9
   H+ + NADH + trans-Tetradec-2-enoyl-[acyl-carrier protein] -> Myristoyl-ACP (n-C14:0ACP) + NAD+  (cytosol)
   Genes: SEEN486_RS17840

119. 3-oxoacyl-[acyl-carrier-protein] synthase (n-C16:0) (3OAS160), EC 2.3.1.41
   H+ + Malonyl-[acyl-carrier protein] + Myristoyl-ACP (n-C14:0ACP) -> 3-Oxohexadecanoyl-[acyl-carrier protein] + acyl carrier protein + CO2  (cytosol)
   Genes: (SEEN486_RS15290 and SEEN486_RS15270) or SEEN486_RS21295

120. 3-oxoacyl-[acyl-carrier-protein] reductase (n-C16:0) (3OAR160), EC 1.1.1.100
   3-Oxohexadecanoyl-[acyl-carrier protein] + H+ + NADPH <-> R-3-hydroxypalmitoyl-[acyl-carrier protein] + NADP+  (cytosol)
   Genes: SEEN486_RS15280

121. 3-hydroxyacyl-[acyl-carrier-protein] dehydratase (n-C16:0) (3HAD160), EC 4.2.1.59
   R-3-hydroxypalmitoyl-[acyl-carrier protein] -> H2O + trans-Hexadec-2-enoyl-[acyl-carrier protein]  (cytosol)

122. enoyl-[acyl-carrier-protein] reductase (NADH) (n-C16:0) (EAR160x), EC 1.3.1.9
   H+ + NADH + trans-Hexadec-2-enoyl-[acyl-carrier protein] -> NAD+ + Palmitoyl-ACP (n-C16:0ACP)  (cytosol)
   Genes: SEEN486_RS17840

123. 3-oxoacyl-[acyl-carrier-protein] synthase (n-C18:0) (3OAS180), EC 2.3.1.41
   H+ + Malonyl-[acyl-carrier protein] + Palmitoyl-ACP (n-C16:0ACP) -> 3-Oxooctadecanoyl-[acyl-carrier protein] + acyl carrier protein + CO2  (cytosol)
   Genes: SEEN486_RS15290 and SEEN486_RS15270

124. 3-oxoacyl-[acyl-carrier-protein] reductase (n-C18:0) (3OAR180), EC 1.1.1.100
   3-Oxooctadecanoyl-[acyl-carrier protein] + H+ + NADPH <-> (R)-3-Hydroxyoctadecanoyl-[acyl-carrier protein] + NADP+  (cytosol)
   Genes: SEEN486_RS15280

125. 3-hydroxyacyl-[acyl-carrier-protein] dehydratase (n-C18:0) (3HAD180), EC 4.2.1.59
   (R)-3-Hydroxyoctadecanoyl-[acyl-carrier protein] -> H2O + trans-octadec-2-enoyl-[acyl-carrier protein]  (cytosol)

126. enoyl-[acyl-carrier-protein] reductase (NADH) (n-C18:0) (EAR180x), EC 1.3.1.9
   H+ + NADH + trans-octadec-2-enoyl-[acyl-carrier protein] -> NAD+ + Octadecanoyl-ACP (n-C18:0ACP)  (cytosol)
   Genes: SEEN486_RS17840

127. Palmitoyl Coenzyme A Hydrolase (RE0578C)
   docosanoylcoa + H2O <-> CoA + Behenic acid + H+  (cytosol)
   Genes: WP_000425488.1 or SEEN486_RS20420

128. Palmitoyl Coenzyme A Hydrolase (RE0579C), EC 3.1.2.2
   H2O + tetracosanoyl-CoA (n-C24:0CoA) <-> CoA + H+ + lignocerate  (cytosol)
   Genes: SEEN486_RS20420 or WP_000425488.1

129. RE3237 (RE3237C)
   H2O + nervonyl coenzyme A <-> CoA + H+ + nervonate  (cytosol)
   Genes: SEEN486_RS20420 or WP_000425488.1

130. RE3238 (RE3238C)
   11-cis-eicosenoyl-CoA + H2O <-> Eicosenoic acid + CoA + H+  (cytosol)
   Genes: SEEN486_RS20420 or WP_000425488.1

131. RE3239 (RE3239C)
   cis-13-docosenoyl-CoA + H2O <-> CoA + docosenoic acid (C22:1) + H+  (cytosol)
   Genes: WP_000425488.1 or SEEN486_RS20420